One subsystem of ecModel_batch (SysBioChalmers/EnzymeConstrained_humanModels), a genome-scale metabolic model of Homo sapiens: 21240 reactions and 2308 genes (part 100 of 103).
The model file names no subsystems; reactions are grouped by the subsystem or pathway that their identifiers have in BiGG, VMH, KEGG or MetaCyc, so a group may be only a fragment of its pathway.

reaction | equation | compartment | EC | gene rule | PMID
(reversible) (No4) | 1.10668e-06 prot_Q9BUP3 [extracellular] + pmet_HMR_1813_REV [endoplasmic reticulum] => 3alpha,7alpha,12alpha,25-tetrahydroxy-5beta-cholestane-24-one [endoplasmic reticulum] + H+ [endoplasmic reticulum] + NADPH [endoplasmic reticulum] | several | - | HTATIP2 | -
(reversible) (No5) | 0.154321 prot_Q8IZV5 [extracellular] + pmet_HMR_1813_REV [endoplasmic reticulum] => 3alpha,7alpha,12alpha,25-tetrahydroxy-5beta-cholestane-24-one [endoplasmic reticulum] + H+ [endoplasmic reticulum] + NADPH [endoplasmic reticulum] | several | - | RDH10 | -
(reversible) (No6) | 1.10668e-06 prot_Q5I0G3 [extracellular] + pmet_HMR_1813_REV [endoplasmic reticulum] => 3alpha,7alpha,12alpha,25-tetrahydroxy-5beta-cholestane-24-one [endoplasmic reticulum] + H+ [endoplasmic reticulum] + NADPH [endoplasmic reticulum] | several | - | MDH1B | -
(reversible) (No7) | 1.10668e-06 prot_Q96NR8 [extracellular] + pmet_HMR_1813_REV [endoplasmic reticulum] => 3alpha,7alpha,12alpha,25-tetrahydroxy-5beta-cholestane-24-one [endoplasmic reticulum] + H+ [endoplasmic reticulum] + NADPH [endoplasmic reticulum] | several | - | RDH12 | -
(reversible) (No8) | 1.10668e-06 prot_Q8N4T8 [extracellular] + pmet_HMR_1813_REV [endoplasmic reticulum] => 3alpha,7alpha,12alpha,25-tetrahydroxy-5beta-cholestane-24-one [endoplasmic reticulum] + H+ [endoplasmic reticulum] + NADPH [endoplasmic reticulum] | several | - | CBR4 | -
(reversible) (No9) | 1.10668e-06 prot_Q13363 [extracellular] + pmet_HMR_1813_REV [endoplasmic reticulum] => 3alpha,7alpha,12alpha,25-tetrahydroxy-5beta-cholestane-24-one [endoplasmic reticulum] + H+ [endoplasmic reticulum] + NADPH [endoplasmic reticulum] | several | - | CTBP1 | -
(reversible) (No10) | 1.10668e-06 prot_Q8NBN7 [extracellular] + pmet_HMR_1813_REV [endoplasmic reticulum] => 3alpha,7alpha,12alpha,25-tetrahydroxy-5beta-cholestane-24-one [endoplasmic reticulum] + H+ [endoplasmic reticulum] + NADPH [endoplasmic reticulum] | several | - | RDH13 | -
(reversible) (No11) | 0.000548246 prot_Q9BUT1 [extracellular] + pmet_HMR_1813_REV [endoplasmic reticulum] => 3alpha,7alpha,12alpha,25-tetrahydroxy-5beta-cholestane-24-one [endoplasmic reticulum] + H+ [endoplasmic reticulum] + NADPH [endoplasmic reticulum] | several | - | BDH2 | -
(reversible) (No12) | 1.10668e-06 prot_Q7Z5J1 [extracellular] + pmet_HMR_1813_REV [endoplasmic reticulum] => 3alpha,7alpha,12alpha,25-tetrahydroxy-5beta-cholestane-24-one [endoplasmic reticulum] + H+ [endoplasmic reticulum] + NADPH [endoplasmic reticulum] | several | - | HSD11B1L | -
(reversible) (No13) | 1.10668e-06 prot_Q8NEX9 [extracellular] + pmet_HMR_1813_REV [endoplasmic reticulum] => 3alpha,7alpha,12alpha,25-tetrahydroxy-5beta-cholestane-24-one [endoplasmic reticulum] + H+ [endoplasmic reticulum] + NADPH [endoplasmic reticulum] | several | - | SDR9C7 | -
(reversible) (No14) | 0.0138889 prot_Q8N3Y7 [extracellular] + pmet_HMR_1813_REV [endoplasmic reticulum] => 3alpha,7alpha,12alpha,25-tetrahydroxy-5beta-cholestane-24-one [endoplasmic reticulum] + H+ [endoplasmic reticulum] + NADPH [endoplasmic reticulum] | several | - | SDR16C5 | -
(reversible) (No15) | 1.10668e-06 prot_P80365 [extracellular] + pmet_HMR_1813_REV [endoplasmic reticulum] => 3alpha,7alpha,12alpha,25-tetrahydroxy-5beta-cholestane-24-one [endoplasmic reticulum] + H+ [endoplasmic reticulum] + NADPH [endoplasmic reticulum] | several | - | HSD11B2 | -
(reversible) (No16) | 1.10668e-06 prot_A6NKP2 [extracellular] + pmet_HMR_1813_REV [endoplasmic reticulum] => 3alpha,7alpha,12alpha,25-tetrahydroxy-5beta-cholestane-24-one [endoplasmic reticulum] + H+ [endoplasmic reticulum] + NADPH [endoplasmic reticulum] | several | - | SDR42E2 | -
(reversible) (No17) | 1.10668e-06 prot_Q8WUS8 [extracellular] + pmet_HMR_1813_REV [endoplasmic reticulum] => 3alpha,7alpha,12alpha,25-tetrahydroxy-5beta-cholestane-24-one [endoplasmic reticulum] + H+ [endoplasmic reticulum] + NADPH [endoplasmic reticulum] | several | - | SDR42E1 | -
(reversible) (No18) | 0.000182749 prot_Q04828 [extracellular] + pmet_HMR_1813_REV [endoplasmic reticulum] => 3alpha,7alpha,12alpha,25-tetrahydroxy-5beta-cholestane-24-one [endoplasmic reticulum] + H+ [endoplasmic reticulum] + NADPH [endoplasmic reticulum] | several | - | AKR1C1 | -
(reversible) (No19) | 9.812e-07 prot_P11766 [extracellular] + pmet_HMR_1813_REV [endoplasmic reticulum] => 3alpha,7alpha,12alpha,25-tetrahydroxy-5beta-cholestane-24-one [endoplasmic reticulum] + H+ [endoplasmic reticulum] + NADPH [endoplasmic reticulum] | several | - | ADH5 | -
(reversible) (No20) | 1.10668e-06 prot_O60218 [extracellular] + pmet_HMR_1813_REV [endoplasmic reticulum] => 3alpha,7alpha,12alpha,25-tetrahydroxy-5beta-cholestane-24-one [endoplasmic reticulum] + H+ [endoplasmic reticulum] + NADPH [endoplasmic reticulum] | several | - | AKR1B10 | -
(reversible) (No21) | 4.78927e-05 prot_Q8NBQ5 [extracellular] + pmet_HMR_1813_REV [endoplasmic reticulum] => 3alpha,7alpha,12alpha,25-tetrahydroxy-5beta-cholestane-24-one [endoplasmic reticulum] + H+ [endoplasmic reticulum] + NADPH [endoplasmic reticulum] | several | - | HSD17B11 | -
(reversible) (No22) | 1.10668e-06 prot_P17516 [extracellular] + pmet_HMR_1813_REV [endoplasmic reticulum] => 3alpha,7alpha,12alpha,25-tetrahydroxy-5beta-cholestane-24-one [endoplasmic reticulum] + H+ [endoplasmic reticulum] + NADPH [endoplasmic reticulum] | several | - | AKR1C4 | -
(reversible) (No23) | 4.78927e-05 prot_Q92506 [extracellular] + pmet_HMR_1813_REV [endoplasmic reticulum] => 3alpha,7alpha,12alpha,25-tetrahydroxy-5beta-cholestane-24-one [endoplasmic reticulum] + H+ [endoplasmic reticulum] + NADPH [endoplasmic reticulum] | several | - | HSD17B8 | -
(reversible) (No24) | 4.78927e-05 prot_C9JRZ8 [extracellular] + pmet_HMR_1813_REV [endoplasmic reticulum] => 3alpha,7alpha,12alpha,25-tetrahydroxy-5beta-cholestane-24-one [endoplasmic reticulum] + H+ [endoplasmic reticulum] + NADPH [endoplasmic reticulum] | several | - | AKR1B15 | -
(reversible) (No25) | 1.10668e-06 prot_Q9HBH5 [extracellular] + pmet_HMR_1813_REV [endoplasmic reticulum] => 3alpha,7alpha,12alpha,25-tetrahydroxy-5beta-cholestane-24-one [endoplasmic reticulum] + H+ [endoplasmic reticulum] + NADPH [endoplasmic reticulum] | several | - | RDH14 | -
(reversible) (No1) | 0.000178148 prot_Q9Y2P5 [extracellular] + pmet_HMR_1832_REV [cytosol] => 3alpha,12alpha-dihydroxy-5beta-cholanate [cytosol] + ATP [cytosol] + CoA [cytosol] | several | - | SLC27A5 | -
(reversible) (No2) | 0.000231481 prot_O14975 [extracellular] + pmet_HMR_1832_REV [cytosol] => 3alpha,12alpha-dihydroxy-5beta-cholanate [cytosol] + ATP [cytosol] + CoA [cytosol] | several | - | SLC27A2 | -
(reversible) (No1) | 0.000178148 prot_Q9Y2P5 [extracellular] + pmet_HMR_1833_REV [endoplasmic reticulum] => 3alpha,12alpha-dihydroxy-5beta-cholanate [endoplasmic reticulum] + ATP [endoplasmic reticulum] + CoA [endoplasmic reticulum] | several | - | SLC27A5 | -
(reversible) (No2) | 0.000231481 prot_O14975 [extracellular] + pmet_HMR_1833_REV [endoplasmic reticulum] => 3alpha,12alpha-dihydroxy-5beta-cholanate [endoplasmic reticulum] + ATP [endoplasmic reticulum] + CoA [endoplasmic reticulum] | several | - | SLC27A2 | -
(reversible) (No1) | 0.000178148 prot_Q9Y2P5 [extracellular] + pmet_HMR_1848_REV [endoplasmic reticulum] => AMP [endoplasmic reticulum] + choloyl-CoA [endoplasmic reticulum] + PPi [endoplasmic reticulum] | several | - | SLC27A5 | -
(reversible) (No2) | 0.00957854 prot_O14975 [extracellular] + pmet_HMR_1848_REV [endoplasmic reticulum] => AMP [endoplasmic reticulum] + choloyl-CoA [endoplasmic reticulum] + PPi [endoplasmic reticulum] | several | - | SLC27A2 | -
(reversible) (No1) | 9.25926e-07 prot_Q7L1T6 [extracellular] + pmet_HMR_3992_REV [cytosol] => 2 ferricytochrome B5 [cytosol] + H+ [cytosol] + NADH [cytosol] | several | - | CYB5R4 | -
(reversible) (No2) | 9.25926e-07 prot_P00387 [extracellular] + pmet_HMR_3992_REV [cytosol] => 2 ferricytochrome B5 [cytosol] + H+ [cytosol] + NADH [cytosol] | several | - | CYB5R3 | -
(reversible) (No3) | 9.25926e-07 prot_Q9UHQ9 [extracellular] + pmet_HMR_3992_REV [cytosol] => 2 ferricytochrome B5 [cytosol] + H+ [cytosol] + NADH [cytosol] | several | - | CYB5R1 | -
(reversible) (No4) | 9.25926e-07 prot_Q6BCY4 [extracellular] + pmet_HMR_3992_REV [cytosol] => 2 ferricytochrome B5 [cytosol] + H+ [cytosol] + NADH [cytosol] | several | - | CYB5R2 | -
(reversible) (No5) | 9.25926e-07 prot_Q6IPT4 [extracellular] + pmet_HMR_3992_REV [cytosol] => 2 ferricytochrome B5 [cytosol] + H+ [cytosol] + NADH [cytosol] | several | - | CYB5R5 | -
(reversible) (No1) | 5.15358e-06 prot_Q9BZQ4 [extracellular] + pmet_HMR_4257_REV [cytosol] => ATP [cytosol] + nicotinate ribonucleotide [cytosol] | several | - | NMNAT2 | -
(reversible) (No2) | 5.15358e-06 prot_Q96T66 [extracellular] + pmet_HMR_4257_REV [cytosol] => ATP [cytosol] + nicotinate ribonucleotide [cytosol] | several | - | NMNAT3 | -
(reversible) (No3) | 5.15358e-06 prot_Q9HAN9 [extracellular] + pmet_HMR_4257_REV [cytosol] => ATP [cytosol] + nicotinate ribonucleotide [cytosol] | several | - | NMNAT1 | -
(reversible) (No1) | 1.65344e-05 prot_O95497 [extracellular] + pmet_HMR_4717_REV [cytosol] => H2O [cytosol] + pantetheine [cytosol] | several | - | VNN1 | -
(reversible) (No2) | 1.65344e-05 prot_O95498 [extracellular] + pmet_HMR_4717_REV [cytosol] => H2O [cytosol] + pantetheine [cytosol] | several | - | VNN2 | -
(reversible) (No1) | 0.000131027 prot_Q9H999 [extracellular] + pmet_HMR_4730_REV [cytosol] => (R)-4-phosphopantothenoyl-cysteine [cytosol] + ADP [cytosol] | several | - | PANK3 | -
(reversible) (No2) | 0.000131027 prot_Q9BZ23 [extracellular] + pmet_HMR_4730_REV [cytosol] => (R)-4-phosphopantothenoyl-cysteine [cytosol] + ADP [cytosol] | several | - | PANK2 | -
(reversible) (No3) | 0.000131027 prot_Q8TE04 [extracellular] + pmet_HMR_4730_REV [cytosol] => (R)-4-phosphopantothenoyl-cysteine [cytosol] + ADP [cytosol] | several | - | PANK1 | -
(reversible) (No4) | 0.000131027 prot_Q9NVE7 [extracellular] + pmet_HMR_4730_REV [cytosol] => (R)-4-phosphopantothenoyl-cysteine [cytosol] + ADP [cytosol] | several | - | PANK4 | -
(reversible) (No1) | 0.000131027 prot_Q9H999 [extracellular] + pmet_HMR_4731_REV [mitochondria] => (R)-4-phosphopantothenoyl-cysteine [mitochondria] + ADP [mitochondria] | several | - | PANK3 | -
(reversible) (No2) | 0.000131027 prot_Q9BZ23 [extracellular] + pmet_HMR_4731_REV [mitochondria] => (R)-4-phosphopantothenoyl-cysteine [mitochondria] + ADP [mitochondria] | several | - | PANK2 | -
(reversible) (No3) | 0.000131027 prot_Q8TE04 [extracellular] + pmet_HMR_4731_REV [mitochondria] => (R)-4-phosphopantothenoyl-cysteine [mitochondria] + ADP [mitochondria] | several | - | PANK1 | -
(reversible) (No4) | 0.000131027 prot_Q9NVE7 [extracellular] + pmet_HMR_4731_REV [mitochondria] => (R)-4-phosphopantothenoyl-cysteine [mitochondria] + ADP [mitochondria] | several | - | PANK4 | -
(reversible) (No1) | 5.44662e-06 prot_Q86XF0 [extracellular] + pmet_HMR_4332_REV [cytosol] => dihydrofolate [cytosol] + H+ [cytosol] + NADH [cytosol] | several | - | DHFR2 | -
(reversible) (No2) | 5.44662e-06 prot_P00374 [extracellular] + pmet_HMR_4332_REV [cytosol] => dihydrofolate [cytosol] + H+ [cytosol] + NADH [cytosol] | several | - | DHFR | -
(reversible) (No1) | 5.44662e-06 prot_Q86XF0 [extracellular] + pmet_HMR_4333_REV [cytosol] => dihydrofolate [cytosol] + H+ [cytosol] + NADPH [cytosol] | several | - | DHFR2 | -
(reversible) (No2) | 5.44662e-06 prot_P00374 [extracellular] + pmet_HMR_4333_REV [cytosol] => dihydrofolate [cytosol] + H+ [cytosol] + NADPH [cytosol] | several | - | DHFR | -
(reversible) (No1) | 5.44662e-06 prot_Q86XF0 [extracellular] + pmet_HMR_4335_REV [mitochondria] => dihydrofolate [mitochondria] + H+ [mitochondria] + NADPH [mitochondria] | several | - | DHFR2 | -
(reversible) (No2) | 5.44662e-06 prot_P00374 [extracellular] + pmet_HMR_4335_REV [mitochondria] => dihydrofolate [mitochondria] + H+ [mitochondria] + NADPH [mitochondria] | several | - | DHFR | -
(reversible) (No1) | 2.07297e-06 prot_P13995 [extracellular] + pmet_HMR_4440_REV [mitochondria] => 5,10-methenyl-THF [mitochondria] + NADH [mitochondria] | several | - | MTHFD2 | -
(reversible) (No2) | 2.07297e-06 prot_Q8WWY3 [extracellular] + pmet_HMR_4440_REV [mitochondria] => 5,10-methenyl-THF [mitochondria] + NADH [mitochondria] | several | - | PRPF31 | -
(reversible) (No3) | 2.07297e-06 prot_Q9H903 [extracellular] + pmet_HMR_4440_REV [mitochondria] => 5,10-methenyl-THF [mitochondria] + NADH [mitochondria] | several | - | MTHFD2L | -
(reversible) (No1) | 2.07297e-06 prot_P13995 [extracellular] + pmet_HMR_4505_REV [mitochondria] => 10-formyl-THF [mitochondria] + H+ [mitochondria] | several | - | MTHFD2 | -
(reversible) (No2) | 1.73611e-05 prot_Q6UB35 [extracellular] + pmet_HMR_4505_REV [mitochondria] => 10-formyl-THF [mitochondria] + H+ [mitochondria] | several | - | MTHFD1L | -
(reversible) (No3) | 2.07297e-06 prot_Q9H903 [extracellular] + pmet_HMR_4505_REV [mitochondria] => 10-formyl-THF [mitochondria] + H+ [mitochondria] | several | - | MTHFD2L | -
(reversible) (No1) | 5.44662e-06 prot_Q86XF0 [extracellular] + pmet_HMR_4654_REV [cytosol] => folate [cytosol] + H+ [cytosol] + NADH [cytosol] | several | - | DHFR2 | -
(reversible) (No2) | 5.44662e-06 prot_P00374 [extracellular] + pmet_HMR_4654_REV [cytosol] => folate [cytosol] + H+ [cytosol] + NADH [cytosol] | several | - | DHFR | -
(reversible) (No1) | 5.44662e-06 prot_Q86XF0 [extracellular] + pmet_HMR_4655_REV [cytosol] => folate [cytosol] + H+ [cytosol] + NADPH [cytosol] | several | - | DHFR2 | -
(reversible) (No2) | 5.44662e-06 prot_P00374 [extracellular] + pmet_HMR_4655_REV [cytosol] => folate [cytosol] + H+ [cytosol] + NADPH [cytosol] | several | - | DHFR | -
(reversible) (No1) | 1.15741e-05 prot_Q9H0N5 [extracellular] + pmet_HMR_4539_REV [cytosol] => 4alpha-hydroxytetrahydrobiopterin [cytosol] | several | - | PCBD2 | -
(reversible) (No2) | 1.15741e-05 prot_P61457 [extracellular] + pmet_HMR_4539_REV [cytosol] => 4alpha-hydroxytetrahydrobiopterin [cytosol] | several | - | PCBD1 | -
(reversible) (No1) | 1.15741e-05 prot_Q9H0N5 [extracellular] + pmet_HMR_4540_REV [nucleus] => 4alpha-hydroxytetrahydrobiopterin [nucleus] | several | - | PCBD2 | -
(reversible) (No2) | 1.15741e-05 prot_P61457 [extracellular] + pmet_HMR_4540_REV [nucleus] => 4alpha-hydroxytetrahydrobiopterin [nucleus] | several | - | PCBD1 | -
(reversible) (No1) | 1.15741e-05 prot_Q9H0N5 [extracellular] + pmet_HMR_4541_REV [cytosol] => O2-4a-cyclic-tetrahydrobiopterin [cytosol] | several | - | PCBD2 | -
(reversible) (No2) | 1.15741e-05 prot_P61457 [extracellular] + pmet_HMR_4541_REV [cytosol] => O2-4a-cyclic-tetrahydrobiopterin [cytosol] | several | - | PCBD1 | -
(reversible) (No1) | 1.15741e-05 prot_Q9H0N5 [extracellular] + pmet_HMR_4542_REV [nucleus] => O2-4a-cyclic-tetrahydrobiopterin [nucleus] | several | - | PCBD2 | -
(reversible) (No2) | 1.15741e-05 prot_P61457 [extracellular] + pmet_HMR_4542_REV [nucleus] => O2-4a-cyclic-tetrahydrobiopterin [nucleus] | several | - | PCBD1 | -
(reversible) (No1) | 1.15741e-05 prot_Q9H0N5 [extracellular] + pmet_HMR_4543_REV [cytosol] => 4alpha-hydroxytetrahydrobiopterin [cytosol] | several | - | PCBD2 | -
(reversible) (No2) | 1.15741e-05 prot_P61457 [extracellular] + pmet_HMR_4543_REV [cytosol] => 4alpha-hydroxytetrahydrobiopterin [cytosol] | several | - | PCBD1 | -
(reversible) (No1) | 1.15741e-05 prot_Q9H0N5 [extracellular] + pmet_HMR_4544_REV [nucleus] => 4alpha-hydroxytetrahydrobiopterin [nucleus] | several | - | PCBD2 | -
(reversible) (No2) | 1.15741e-05 prot_P61457 [extracellular] + pmet_HMR_4544_REV [nucleus] => 4alpha-hydroxytetrahydrobiopterin [nucleus] | several | - | PCBD1 | -
(reversible) (No1) | 0.000981547 prot_O14756 [extracellular] + pmet_HMR_6638_REV [cytosol] => 11-cis-retinal [cytosol] + H+ [cytosol] + NADH [cytosol] | several | - | HSD17B6 | -
(reversible) (No2) | 2.24014e-09 prot_Q92781 [extracellular] + pmet_HMR_6638_REV [cytosol] => 11-cis-retinal [cytosol] + H+ [cytosol] + NADH [cytosol] | several | - | RDH5 | -
(reversible) (No3) | 1.52877e-07 prot_O75452 [extracellular] + pmet_HMR_6638_REV [cytosol] => 11-cis-retinal [cytosol] + H+ [cytosol] + NADH [cytosol] | several | - | RDH16 | -
(reversible) (No4) | 0.000981547 prot_P12271 [extracellular] + pmet_HMR_6638_REV [cytosol] => 11-cis-retinal [cytosol] + H+ [cytosol] + NADH [cytosol] | several | - | RLBP1 | -
(reversible) (No5) | 0.0138889 prot_Q8N3Y7 [extracellular] + pmet_HMR_6638_REV [cytosol] => 11-cis-retinal [cytosol] + H+ [cytosol] + NADH [cytosol] | several | - | SDR16C5 | -
(reversible) (No6) | 1.52877e-07 prot_Q6PKH6 [extracellular] + pmet_HMR_6638_REV [cytosol] => 11-cis-retinal [cytosol] + H+ [cytosol] + NADH [cytosol] | several | - | DHRS4L2 | -
(reversible) (No1) | 0.000981547 prot_O14756 [extracellular] + pmet_HMR_6644_REV [cytosol] => 9-cis-retinal [cytosol] + H+ [cytosol] + NADH [cytosol] | several | - | HSD17B6 | -
(reversible) (No2) | 2.24014e-09 prot_Q92781 [extracellular] + pmet_HMR_6644_REV [cytosol] => 9-cis-retinal [cytosol] + H+ [cytosol] + NADH [cytosol] | several | - | RDH5 | -
(reversible) (No3) | 1.52877e-07 prot_O75452 [extracellular] + pmet_HMR_6644_REV [cytosol] => 9-cis-retinal [cytosol] + H+ [cytosol] + NADH [cytosol] | several | - | RDH16 | -
(reversible) (No4) | 0.000981547 prot_P12271 [extracellular] + pmet_HMR_6644_REV [cytosol] => 9-cis-retinal [cytosol] + H+ [cytosol] + NADH [cytosol] | several | - | RLBP1 | -
(reversible) (No5) | 0.0138889 prot_Q8N3Y7 [extracellular] + pmet_HMR_6644_REV [cytosol] => 9-cis-retinal [cytosol] + H+ [cytosol] + NADH [cytosol] | several | - | SDR16C5 | -
(reversible) (No6) | 1.52877e-07 prot_Q6PKH6 [extracellular] + pmet_HMR_6644_REV [cytosol] => 9-cis-retinal [cytosol] + H+ [cytosol] + NADH [cytosol] | several | - | DHRS4L2 | -
(reversible) (No1) | 0.00396825 prot_O94788 [extracellular] + pmet_HMR_6652_REV [endoplasmic reticulum] => 9-cis-retinal [endoplasmic reticulum] + H2O [endoplasmic reticulum] + NAD+ [endoplasmic reticulum] | several | - | ALDH1A2 | -
(reversible) (No2) | 0.00396825 prot_P00352 [extracellular] + pmet_HMR_6652_REV [endoplasmic reticulum] => 9-cis-retinal [endoplasmic reticulum] + H2O [endoplasmic reticulum] + NAD+ [endoplasmic reticulum] | several | - | ALDH1A1 | -
(reversible) (No1) | 1.93992e-07 prot_Q6UWM9 [extracellular] + pmet_HMR_6668_REV [cytosol] => 4-oxo-9-cis-retinoate [cytosol] + UDP-glucuronate [cytosol] | several | - | UGT2A3 | -
(reversible) (No2) | 1.93992e-07 prot_Q9BY64 [extracellular] + pmet_HMR_6668_REV [cytosol] => 4-oxo-9-cis-retinoate [cytosol] + UDP-glucuronate [cytosol] | several | - | UGT2B28 | -
(reversible) (No3) | 1.93992e-07 prot_Q6NUS8 [extracellular] + pmet_HMR_6668_REV [cytosol] => 4-oxo-9-cis-retinoate [cytosol] + UDP-glucuronate [cytosol] | several | - | UGT3A1 | -
(reversible) (No4) | 1.93992e-07 prot_Q3SY77 [extracellular] + pmet_HMR_6668_REV [cytosol] => 4-oxo-9-cis-retinoate [cytosol] + UDP-glucuronate [cytosol] | several | - | UGT3A2 | -
(reversible) (No5) | 1.93992e-07 prot_P16662 [extracellular] + pmet_HMR_6668_REV [cytosol] => 4-oxo-9-cis-retinoate [cytosol] + UDP-glucuronate [cytosol] | several | - | UGT2B7 | -
(reversible) (No6) | 1.93992e-07 prot_P54855 [extracellular] + pmet_HMR_6668_REV [cytosol] => 4-oxo-9-cis-retinoate [cytosol] + UDP-glucuronate [cytosol] | several | - | UGT2B15 | -
(reversible) (No7) | 1.93992e-07 prot_O75795 [extracellular] + pmet_HMR_6668_REV [cytosol] => 4-oxo-9-cis-retinoate [cytosol] + UDP-glucuronate [cytosol] | several | - | UGT2B17 | -
(reversible) (No8) | 1.93992e-07 prot_O75310 [extracellular] + pmet_HMR_6668_REV [cytosol] => 4-oxo-9-cis-retinoate [cytosol] + UDP-glucuronate [cytosol] | several | - | UGT2B11 | -
(reversible) (No1) | 0.031746 prot_Q96PD7 [extracellular] + pmet_HMR_6671_REV [cytosol] => 11-cis-retinol [cytosol] + palmitoyl-CoA [cytosol] | several | - | DGAT2 | -
(reversible) (No2) | 6.87569e-06 prot_O95237 [extracellular] + pmet_HMR_6671_REV [cytosol] => 11-cis-retinol [cytosol] + palmitoyl-CoA [cytosol] | several | - | LRAT | -
(reversible) (No3) | 5.79428e-08 prot_Q6E213 [extracellular] + pmet_HMR_6671_REV [cytosol] => 11-cis-retinol [cytosol] + palmitoyl-CoA [cytosol] | several | - | AWAT2 | -
(reversible) (No4) | 0.031746 prot_O75907 [extracellular] + pmet_HMR_6671_REV [cytosol] => 11-cis-retinol [cytosol] + palmitoyl-CoA [cytosol] | several | - | DGAT1 | -
(reversible) (No5) | 5.79428e-08 prot_Q58HT5 [extracellular] + pmet_HMR_6671_REV [cytosol] => 11-cis-retinol [cytosol] + palmitoyl-CoA [cytosol] | several | - | AWAT1 | -
(reversible) (No1) | 0.00396825 prot_O94788 [extracellular] + pmet_HMR_6674_REV [endoplasmic reticulum] => 13-cis-retinal [endoplasmic reticulum] + H2O [endoplasmic reticulum] + NAD+ [endoplasmic reticulum] | several | - | ALDH1A2 | -
(reversible) (No2) | 0.00396825 prot_P00352 [extracellular] + pmet_HMR_6674_REV [endoplasmic reticulum] => 13-cis-retinal [endoplasmic reticulum] + H2O [endoplasmic reticulum] + NAD+ [endoplasmic reticulum] | several | - | ALDH1A1 | -
(reversible) (No1) | 0.00396825 prot_O94788 [extracellular] + pmet_HMR_6675_REV [cytosol] => 13-cis-retinal [cytosol] + H2O [cytosol] + NAD+ [cytosol] | several | - | ALDH1A2 | -
(reversible) (No2) | 0.00396825 prot_P00352 [extracellular] + pmet_HMR_6675_REV [cytosol] => 13-cis-retinal [cytosol] + H2O [cytosol] + NAD+ [cytosol] | several | - | ALDH1A1 | -
(reversible) (No1) | 0.00396825 prot_O94788 [extracellular] + pmet_HMR_6676_REV [endoplasmic reticulum] => 13-cis-retinal [endoplasmic reticulum] + H2O [endoplasmic reticulum] + NAD+ [endoplasmic reticulum] | several | - | ALDH1A2 | -
(reversible) (No2) | 0.00396825 prot_P00352 [extracellular] + pmet_HMR_6676_REV [endoplasmic reticulum] => 13-cis-retinal [endoplasmic reticulum] + H2O [endoplasmic reticulum] + NAD+ [endoplasmic reticulum] | several | - | ALDH1A1 | -
(reversible) (No1) | 4.78927e-05 prot_O14756 [extracellular] + pmet_HMR_8709_REV [cytosol] => 11-cis-retinal [cytosol] + H+ [cytosol] + NADPH [cytosol] | several | - | HSD17B6 | -
(reversible) (No2) | 2.24014e-09 prot_Q92781 [extracellular] + pmet_HMR_8709_REV [cytosol] => 11-cis-retinal [cytosol] + H+ [cytosol] + NADPH [cytosol] | several | - | RDH5 | -
(reversible) (No3) | 1.10668e-06 prot_O75452 [extracellular] + pmet_HMR_8709_REV [cytosol] => 11-cis-retinal [cytosol] + H+ [cytosol] + NADPH [cytosol] | several | - | RDH16 | -
(reversible) (No4) | 4.78927e-05 prot_P12271 [extracellular] + pmet_HMR_8709_REV [cytosol] => 11-cis-retinal [cytosol] + H+ [cytosol] + NADPH [cytosol] | several | - | RLBP1 | -
(reversible) (No5) | 0.0138889 prot_Q8N3Y7 [extracellular] + pmet_HMR_8709_REV [cytosol] => 11-cis-retinal [cytosol] + H+ [cytosol] + NADPH [cytosol] | several | - | SDR16C5 | -
(reversible) (No6) | 1.10668e-06 prot_Q6PKH6 [extracellular] + pmet_HMR_8709_REV [cytosol] => 11-cis-retinal [cytosol] + H+ [cytosol] + NADPH [cytosol] | several | - | DHRS4L2 | -
(reversible) (No1) | 2.26943e-06 prot_Q16678 [extracellular] + pmet_HMR_4548_REV [cytosol] => 6-hydroxymelatonin [cytosol] + H+ [cytosol] | several | - | CYP1B1 | -
(reversible) (No2) | 2.26943e-06 prot_P04798 [extracellular] + pmet_HMR_4548_REV [cytosol] => 6-hydroxymelatonin [cytosol] + H+ [cytosol] | several | - | CYP1A1 | -
(reversible) (No3) | 2.26943e-06 prot_P05177 [extracellular] + pmet_HMR_4548_REV [cytosol] => 6-hydroxymelatonin [cytosol] + H+ [cytosol] | several | - | CYP1A2 | -
(reversible) (No1) | 0.00649773 prot_Q8IWW8 [extracellular] + pmet_HMR_4561_REV [cytosol] => 5-hydroxyindoleacetaldehyde [cytosol] + H+ [cytosol] + NADPH [cytosol] | several | - | ADHFE1 | -
(reversible) (No2) | 9.812e-07 prot_P28332 [extracellular] + pmet_HMR_4561_REV [cytosol] => 5-hydroxyindoleacetaldehyde [cytosol] + H+ [cytosol] + NADPH [cytosol] | several | - | ADH6 | -
(reversible) (No3) | 9.812e-07 prot_P07327 [extracellular] + pmet_HMR_4561_REV [cytosol] => 5-hydroxyindoleacetaldehyde [cytosol] + H+ [cytosol] + NADPH [cytosol] | several | - | ADH1A | -
(reversible) (No4) | 9.812e-07 prot_P40394 [extracellular] + pmet_HMR_4561_REV [cytosol] => 5-hydroxyindoleacetaldehyde [cytosol] + H+ [cytosol] + NADPH [cytosol] | several | - | ADH7 | -
(reversible) (No5) | 9.812e-07 prot_P00325 [extracellular] + pmet_HMR_4561_REV [cytosol] => 5-hydroxyindoleacetaldehyde [cytosol] + H+ [cytosol] + NADPH [cytosol] | several | - | ADH1B | -
(reversible) (No6) | 9.812e-07 prot_P11766 [extracellular] + pmet_HMR_4561_REV [cytosol] => 5-hydroxyindoleacetaldehyde [cytosol] + H+ [cytosol] + NADPH [cytosol] | several | - | ADH5 | -
(reversible) (No7) | 9.812e-07 prot_P00326 [extracellular] + pmet_HMR_4561_REV [cytosol] => 5-hydroxyindoleacetaldehyde [cytosol] + H+ [cytosol] + NADPH [cytosol] | several | - | ADH1C | -
(reversible) (No1) | 9.33393e-07 prot_Q96EY8 [extracellular] + pmet_HMR_8615_REV [mitochondria] => ATP [mitochondria] + cob(II)alamin [mitochondria] + H+ [mitochondria] | several | - | MMAB | -
(reversible) (No2) | 2.12044e-06 prot_Q8IVH4 [extracellular] + pmet_HMR_8615_REV [mitochondria] => ATP [mitochondria] + cob(II)alamin [mitochondria] + H+ [mitochondria] | several | - | ENSG00000151611 | -
(reversible) (No1) | 9.33393e-07 prot_Q96EY8 [extracellular] + pmet_HMR_8616_REV [mitochondria] => ATP [mitochondria] + cob(I)alamin [mitochondria] + H+ [cytosol] | several | - | MMAB | -
(reversible) (No2) | 2.12044e-06 prot_Q8IVH4 [extracellular] + pmet_HMR_8616_REV [mitochondria] => ATP [mitochondria] + cob(I)alamin [mitochondria] + H+ [cytosol] | several | - | ENSG00000151611 | -
(reversible) (No1) | 1.17702e-05 prot_Q9Y2Z9 [extracellular] + pmet_HMR_2130_REV [mitochondria] => 23s,25-dihydroxyvitamin D3 [mitochondria] + H2O [mitochondria] + NADP+ [mitochondria] | several | - | COQ6 | -
(reversible) (No2) | 1.17702e-05 prot_P05181 [extracellular] + pmet_HMR_2130_REV [mitochondria] => 23s,25-dihydroxyvitamin D3 [mitochondria] + H2O [mitochondria] + NADP+ [mitochondria] | several | - | CYP2E1 | -
(reversible) (No3) | 1.17702e-05 prot_Q6ZWL3 [extracellular] + pmet_HMR_2130_REV [mitochondria] => 23s,25-dihydroxyvitamin D3 [mitochondria] + H2O [mitochondria] + NADP+ [mitochondria] | several | - | CYP4V2 | -
(reversible) (No1) | 1.00644e-06 prot_Q9UEF7 [extracellular] + pmet_HMR_6492_REV [cytosol] => gamma-CEHC-glucuronide [cytosol] + H2O [cytosol] | several | - | KL | -
(reversible) (No2) | 1.00644e-06 prot_P08236 [extracellular] + pmet_HMR_6492_REV [cytosol] => gamma-CEHC-glucuronide [cytosol] + H2O [cytosol] | several | - | GUSB | -
(reversible) (No1) | 2.02758e-07 prot_P10620 [extracellular] + pmet_HMR_6995_REV [cytosol] => 4,5-dihydro-4-hydroxy-5-S-glutathionyl-benzo[a]pyrene [cytosol] | several | - | MGST1 | -
(reversible) (No2) | 2.02758e-07 prot_Q9H4Y5 [extracellular] + pmet_HMR_6995_REV [cytosol] => 4,5-dihydro-4-hydroxy-5-S-glutathionyl-benzo[a]pyrene [cytosol] | several | - | GSTO2 | -
(reversible) (No3) | 2.02758e-07 prot_P09211 [extracellular] + pmet_HMR_6995_REV [cytosol] => 4,5-dihydro-4-hydroxy-5-S-glutathionyl-benzo[a]pyrene [cytosol] | several | - | GSTP1 | -
(reversible) (No4) | 2.02758e-07 prot_Q99735 [extracellular] + pmet_HMR_6995_REV [cytosol] => 4,5-dihydro-4-hydroxy-5-S-glutathionyl-benzo[a]pyrene [cytosol] | several | - | MGST2 | -
(reversible) (No5) | 2.02758e-07 prot_P09488 [extracellular] + pmet_HMR_6995_REV [cytosol] => 4,5-dihydro-4-hydroxy-5-S-glutathionyl-benzo[a]pyrene [cytosol] | several | - | GSTM1 | -
(reversible) (No6) | 2.02758e-07 prot_P46439 [extracellular] + pmet_HMR_6995_REV [cytosol] => 4,5-dihydro-4-hydroxy-5-S-glutathionyl-benzo[a]pyrene [cytosol] | several | - | GSTM5 | -
(reversible) (No7) | 2.02758e-07 prot_P21266 [extracellular] + pmet_HMR_6995_REV [cytosol] => 4,5-dihydro-4-hydroxy-5-S-glutathionyl-benzo[a]pyrene [cytosol] | several | - | GSTM3 | -
(reversible) (No8) | 2.02758e-07 prot_O14880 [extracellular] + pmet_HMR_6995_REV [cytosol] => 4,5-dihydro-4-hydroxy-5-S-glutathionyl-benzo[a]pyrene [cytosol] | several | - | MGST3 | -
(reversible) (No9) | 2.02758e-07 prot_P78417 [extracellular] + pmet_HMR_6995_REV [cytosol] => 4,5-dihydro-4-hydroxy-5-S-glutathionyl-benzo[a]pyrene [cytosol] | several | - | GSTO1 | -
(reversible) (No10) | 2.02758e-07 prot_Q03013 [extracellular] + pmet_HMR_6995_REV [cytosol] => 4,5-dihydro-4-hydroxy-5-S-glutathionyl-benzo[a]pyrene [cytosol] | several | - | GSTM4 | -
(reversible) (No11) | 2.02758e-07 prot_O15217 [extracellular] + pmet_HMR_6995_REV [cytosol] => 4,5-dihydro-4-hydroxy-5-S-glutathionyl-benzo[a]pyrene [cytosol] | several | - | GSTA4 | -
(reversible) (No12) | 2.02758e-07 prot_Q16772 [extracellular] + pmet_HMR_6995_REV [cytosol] => 4,5-dihydro-4-hydroxy-5-S-glutathionyl-benzo[a]pyrene [cytosol] | several | - | GSTA3 | -
(reversible) (No13) | 2.02758e-07 prot_Q7RTV2 [extracellular] + pmet_HMR_6995_REV [cytosol] => 4,5-dihydro-4-hydroxy-5-S-glutathionyl-benzo[a]pyrene [cytosol] | several | - | GSTA5 | -
(reversible) (No14) | 2.02758e-07 prot_Q9Y2Q3 [extracellular] + pmet_HMR_6995_REV [cytosol] => 4,5-dihydro-4-hydroxy-5-S-glutathionyl-benzo[a]pyrene [cytosol] | several | - | GSTK1 | -
(reversible) (No15) | 2.02758e-07 prot_P28161 [extracellular] + pmet_HMR_6995_REV [cytosol] => 4,5-dihydro-4-hydroxy-5-S-glutathionyl-benzo[a]pyrene [cytosol] | several | - | GSTM2 | -
(reversible) (No16) | 2.02758e-07 prot_P08263 [extracellular] + pmet_HMR_6995_REV [cytosol] => 4,5-dihydro-4-hydroxy-5-S-glutathionyl-benzo[a]pyrene [cytosol] | several | - | GSTA1 | -
(reversible) (No17) | 2.02758e-07 prot_P09210 [extracellular] + pmet_HMR_6995_REV [cytosol] => 4,5-dihydro-4-hydroxy-5-S-glutathionyl-benzo[a]pyrene [cytosol] | several | - | GSTA2 | -
(reversible) (No1) | 2.26943e-06 prot_P20815 [extracellular] + pmet_HMR_7019_REV [cytosol] => aflatoxin M1 [cytosol] + H+ [cytosol] + NADPH [cytosol] + O2 [cytosol] | several | - | CYP3A5 | -
(reversible) (No2) | 2.26943e-06 prot_P33260 [extracellular] + pmet_HMR_7019_REV [cytosol] => aflatoxin M1 [cytosol] + H+ [cytosol] + NADPH [cytosol] + O2 [cytosol] | several | - | CYP2C18 | -
(reversible) (No3) | 2.26943e-06 prot_Q16678 [extracellular] + pmet_HMR_7019_REV [cytosol] => aflatoxin M1 [cytosol] + H+ [cytosol] + NADPH [cytosol] + O2 [cytosol] | several | - | CYP1B1 | -
(reversible) (No4) | 6.56685e-06 prot_P11712 [extracellular] + pmet_HMR_7019_REV [cytosol] => aflatoxin M1 [cytosol] + H+ [cytosol] + NADPH [cytosol] + O2 [cytosol] | several | - | CYP2C9 | -
(reversible) (No5) | 2.26943e-06 prot_P10632 [extracellular] + pmet_HMR_7019_REV [cytosol] => aflatoxin M1 [cytosol] + H+ [cytosol] + NADPH [cytosol] + O2 [cytosol] | several | - | CYP2C8 | -
(reversible) (No6) | 2.26943e-06 prot_P04798 [extracellular] + pmet_HMR_7019_REV [cytosol] => aflatoxin M1 [cytosol] + H+ [cytosol] + NADPH [cytosol] + O2 [cytosol] | several | - | CYP1A1 | -
(reversible) (No7) | 6.56685e-06 prot_P08684 [extracellular] + pmet_HMR_7019_REV [cytosol] => aflatoxin M1 [cytosol] + H+ [cytosol] + NADPH [cytosol] + O2 [cytosol] | several | - | CYP3A4 | -
(reversible) (No8) | 2.26943e-06 prot_P24462 [extracellular] + pmet_HMR_7019_REV [cytosol] => aflatoxin M1 [cytosol] + H+ [cytosol] + NADPH [cytosol] + O2 [cytosol] | several | - | CYP3A7 | -
(reversible) (No1) | 2.26943e-06 prot_P20815 [extracellular] + pmet_HMR_7048_REV [cytosol] => bromobenzene [cytosol] + H+ [cytosol] + NADPH [cytosol] + O2 [cytosol] | several | - | CYP3A5 | -
(reversible) (No2) | 2.26943e-06 prot_P33260 [extracellular] + pmet_HMR_7048_REV [cytosol] => bromobenzene [cytosol] + H+ [cytosol] + NADPH [cytosol] + O2 [cytosol] | several | - | CYP2C18 | -
(reversible) (No3) | 2.26943e-06 prot_Q16678 [extracellular] + pmet_HMR_7048_REV [cytosol] => bromobenzene [cytosol] + H+ [cytosol] + NADPH [cytosol] + O2 [cytosol] | several | - | CYP1B1 | -
(reversible) (No4) | 6.56685e-06 prot_P11712 [extracellular] + pmet_HMR_7048_REV [cytosol] => bromobenzene [cytosol] + H+ [cytosol] + NADPH [cytosol] + O2 [cytosol] | several | - | CYP2C9 | -
(reversible) (No5) | 2.26943e-06 prot_P10632 [extracellular] + pmet_HMR_7048_REV [cytosol] => bromobenzene [cytosol] + H+ [cytosol] + NADPH [cytosol] + O2 [cytosol] | several | - | CYP2C8 | -
(reversible) (No6) | 2.26943e-06 prot_P04798 [extracellular] + pmet_HMR_7048_REV [cytosol] => bromobenzene [cytosol] + H+ [cytosol] + NADPH [cytosol] + O2 [cytosol] | several | - | CYP1A1 | -
(reversible) (No7) | 6.56685e-06 prot_P08684 [extracellular] + pmet_HMR_7048_REV [cytosol] => bromobenzene [cytosol] + H+ [cytosol] + NADPH [cytosol] + O2 [cytosol] | several | - | CYP3A4 | -
(reversible) (No8) | 2.26943e-06 prot_P24462 [extracellular] + pmet_HMR_7048_REV [cytosol] => bromobenzene [cytosol] + H+ [cytosol] + NADPH [cytosol] + O2 [cytosol] | several | - | CYP3A7 | -
(reversible) (No1) | 2.90259e-07 prot_P30041 [extracellular] + pmet_HMR_6535_REV [cytosol] => H+ [cytosol] + H2O [cytosol] + hypochlorite [cytosol] | several | - | PRDX6 | -
(reversible) (No2) | 4.53145e-05 prot_P11678 [extracellular] + pmet_HMR_6535_REV [cytosol] => H+ [cytosol] + H2O [cytosol] + hypochlorite [cytosol] | several | - | EPX | -
(reversible) (No3) | 4.53145e-05 prot_Q92626 [extracellular] + pmet_HMR_6535_REV [cytosol] => H+ [cytosol] + H2O [cytosol] + hypochlorite [cytosol] | several | - | PXDN | -
(reversible) (No4) | 4.53145e-05 prot_P22079 [extracellular] + pmet_HMR_6535_REV [cytosol] => H+ [cytosol] + H2O [cytosol] + hypochlorite [cytosol] | several | - | LPO | -
(reversible) (No1) | 1.32749e-08 prot_P30041 [extracellular] + pmet_HMR_6536_REV [cytosol] => H+ [cytosol] + hypochlorite [cytosol] + nitrite [cytosol] | several | - | PRDX6 | -
(reversible) (No2) | 2.04248e-05 prot_P11678 [extracellular] + pmet_HMR_6536_REV [cytosol] => H+ [cytosol] + hypochlorite [cytosol] + nitrite [cytosol] | several | - | EPX | -
(reversible) (No3) | 2.04248e-05 prot_Q92626 [extracellular] + pmet_HMR_6536_REV [cytosol] => H+ [cytosol] + hypochlorite [cytosol] + nitrite [cytosol] | several | - | PXDN | -
(reversible) (No4) | 2.04248e-05 prot_P22079 [extracellular] + pmet_HMR_6536_REV [cytosol] => H+ [cytosol] + hypochlorite [cytosol] + nitrite [cytosol] | several | - | LPO | -
(reversible) (No1) | 6.61376e-11 prot_O43570 [extracellular] + pmet_HMR_5406_REV [cytosol] => CO2 [cytosol] + H2O [cytosol] | several | - | CA12 | -
(reversible) (No2) | 6.61376e-11 prot_P00918 [extracellular] + pmet_HMR_5406_REV [cytosol] => CO2 [cytosol] + H2O [cytosol] | several | - | CA2 | -
(reversible) (No3) | 6.61376e-11 prot_Q16790 [extracellular] + pmet_HMR_5406_REV [cytosol] => CO2 [cytosol] + H2O [cytosol] | several | - | CA9 | -
(reversible) (No4) | 6.61376e-11 prot_Q9ULX7 [extracellular] + pmet_HMR_5406_REV [cytosol] => CO2 [cytosol] + H2O [cytosol] | several | - | CA14 | -
(reversible) (No5) | 6.61376e-11 prot_P23280 [extracellular] + pmet_HMR_5406_REV [cytosol] => CO2 [cytosol] + H2O [cytosol] | several | - | CA6 | -
(reversible) (No6) | 6.61376e-11 prot_Q13564 [extracellular] + pmet_HMR_5406_REV [cytosol] => CO2 [cytosol] + H2O [cytosol] | several | - | NAE1 | -
(reversible) (No7) | 6.61376e-11 prot_P07451 [extracellular] + pmet_HMR_5406_REV [cytosol] => CO2 [cytosol] + H2O [cytosol] | several | - | CA3 | -
(reversible) (No8) | 6.61376e-11 prot_P22748 [extracellular] + pmet_HMR_5406_REV [cytosol] => CO2 [cytosol] + H2O [cytosol] | several | - | CA4 | -
(reversible) (No9) | 6.61376e-11 prot_P43166 [extracellular] + pmet_HMR_5406_REV [cytosol] => CO2 [cytosol] + H2O [cytosol] | several | - | CA7 | -
(reversible) (No10) | 6.61376e-11 prot_Q9Y2D0 [extracellular] + pmet_HMR_5406_REV [cytosol] => CO2 [cytosol] + H2O [cytosol] | several | - | CA5B | -
(reversible) (No11) | 6.61376e-11 prot_P35219 [extracellular] + pmet_HMR_5406_REV [cytosol] => CO2 [cytosol] + H2O [cytosol] | several | - | CA8 | -
(reversible) (No12) | 6.61376e-11 prot_Q8N1Q1 [extracellular] + pmet_HMR_5406_REV [cytosol] => CO2 [cytosol] + H2O [cytosol] | several | - | CA13 | -
(reversible) (No1) | 6.34196e-06 prot_Q9Y2P4 [extracellular] + pmet_HMR_0155_REV [cytosol] => butyrate [extracellular] | several | - | SLC27A6 | -
(reversible) (No2) | 6.34196e-06 prot_P05413 [extracellular] + pmet_HMR_0155_REV [cytosol] => butyrate [extracellular] | several | - | FABP3 | -
(reversible) (No3) | 6.34196e-06 prot_Q6PCB7 [extracellular] + pmet_HMR_0155_REV [cytosol] => butyrate [extracellular] | several | - | SLC27A1 | -
(reversible) (No4) | 6.34196e-06 prot_P16671 [extracellular] + pmet_HMR_0155_REV [cytosol] => butyrate [extracellular] | several | - | CD36 | -
(reversible) (No5) | 6.34196e-06 prot_Q5K4L6 [extracellular] + pmet_HMR_0155_REV [cytosol] => butyrate [extracellular] | several | - | SLC27A3 | -
(reversible) (No6) | 6.34196e-06 prot_P12104 [extracellular] + pmet_HMR_0155_REV [cytosol] => butyrate [extracellular] | several | - | FABP2 | -
(reversible) (No7) | 6.34196e-06 prot_P07148 [extracellular] + pmet_HMR_0155_REV [cytosol] => butyrate [extracellular] | several | - | FABP1 | -
(reversible) (No8) | 6.34196e-06 prot_O15540 [extracellular] + pmet_HMR_0155_REV [cytosol] => butyrate [extracellular] | several | - | FABP7 | -
(reversible) (No9) | 6.34196e-06 prot_Q01469 [extracellular] + pmet_HMR_0155_REV [cytosol] => butyrate [extracellular] | several | - | FABP5 | -
(reversible) (No10) | 6.34196e-06 prot_Q6P1M0 [extracellular] + pmet_HMR_0155_REV [cytosol] => butyrate [extracellular] | several | - | SLC27A4 | -
(reversible) (No11) | 6.34196e-06 prot_P51161 [extracellular] + pmet_HMR_0155_REV [cytosol] => butyrate [extracellular] | several | - | FABP6 | -
(reversible) (No12) | 6.34196e-06 prot_P15090 [extracellular] + pmet_HMR_0155_REV [cytosol] => butyrate [extracellular] | several | - | FABP4 | -
(reversible) (No13) | 6.34196e-06 prot_Q0Z7S8 [extracellular] + pmet_HMR_0155_REV [cytosol] => butyrate [extracellular] | several | - | FABP9 | -
(reversible) (No1) | 4.62963e-05 prot_Q9Y2P4 [extracellular] + pmet_HMR_0164_REV [cytosol] => valeric acid [extracellular] | several | - | SLC27A6 | -

Subsystem: Transport